HOT1A3_Genbank_annotations_parsed_by_Pathway_Tools_gapfill_model_SEED_model (wosnat/HOT1A3-model): Chlorocyclohexane and chlorobenzene degradation
Organism: an organism or community that the file does not name
3 reactions and 3 genes.
The model file names no subsystems; reactions are grouped by the subsystem or pathway that their identifiers have in BiGG, VMH, KEGG or MetaCyc, so a group may be only a fragment of its pathway.

1. 1,3,4,6-Tetrachloro-1,4-cyclohexadiene chlorohydrolase, EC 3.8.1.5
   H2O + 1,3,4,6-Tetrachloro-1,4-cyclohexadiene ⇌ H+ + Cl- + 2,4,5-Trichloro-2,5-cyclohexadiene-1-ol  (cytosol_0)
   Genes: ACZ81_RS08645

2. rxn03671, EC 3.8.1.5
   H2O + 2,4,5-Trichloro-2,5-cyclohexadiene-1-ol ⇌ H+ + Cl- + 2,5-Dichloro-2,5-cyclohexadiene-1,4-diol  (cytosol_0)
   Genes: ACZ81_RS08645

3. Chloroacetic acid halidohydrolase, EC 3.8.1.2, 3.8.1.3
   H2O + Chloroacetic acid ⇌ H+ + Cl- + Glycolate  (cytosol_0)
   Genes: ACZ81_RS08500 or ACZ81_RS01495

Genes: ACZ81_RS08645, ACZ81_RS08500, ACZ81_RS01495